Glycerophospholipid metabolism in Alkalihalobacillus alcalophilus ATCC 27647 = CGMCC 1.3604
Subsystem of 1218173.9 (emmamglass/ProbioticsAndWomensHealth), a genome-scale metabolic model of Alkalihalobacillus alcalophilus ATCC 27647 = CGMCC 1.3604. It holds 25 reactions and 32 genes.
The model file names no subsystems; reactions are grouped by the subsystem or pathway that their identifiers have in BiGG, VMH, KEGG or MetaCyc, so a group may be only a fragment of its pathway.
The model names genes by KEGG entries, such as lbj:LBJ_1632. These are probably homologs, not this organism's own genes.

- ps_BS + H+ <-> CO2 + Phosphatidylethanolamine in the cytosol. Phsophatidyl-L-serine carboxy-lyase (EC 4.1.1.65), encoded by lbj:LBJ_1632 or lst:LSS_02669 or bkw:BkAM31D_05075.
- H2O + Phosphatidylethanolamine <-> H+ + Aminoethanol + 1,2-diacyl-sn-glycerol 3-phosphate in the cytosol. Phosphatidylethanolamine phosphatidohydrolase (EC 3.1.4.4), encoded by hdi:HDIA_2150 or nwr:E3U44_14995 or dwd:DSCW_55880.
- CTP + 1,2-diacyl-sn-glycerol 3-phosphate <-> CDP-diacylglycerol + PPi in the cytosol. CTP:phosphatidate cytidyltransferase (EC 2.7.7.41), encoded by bkw:BkAM31D_14615.
- Glycerol-3-phosphate + CDP-diacylglycerol <-> CMP + H+ + Phosphatidylglycerophosphate in the cytosol. CDPdiacylglycerol:sn-glycerol-3-phosphate 3-phosphatidyltransferase (EC 2.7.8.5), encoded by bpf:BpOF4_19595 or gah:GAH_01588.
- Phosphatidylglycerophosphate + H2O <-> Phosphate + Phosphatidylglycerol in the cytosol. Phosphatidylglycerophosphate phosphohydrolase (EC 3.1.3.27), encoded by bpu:BPUM_2891 or bpu:BPUM_1917.
- 2 Phosphatidylglycerol <-> Cardiolipin + Glycerol in the cytosol. cardiolipin synthase (EC 2.7.8.-), encoded by lol:LACOL_1692 or xph:XppCFBP6546_13635 or nii:Nit79A3_2127 or bkw:BkAM31D_24675 or bco:Bcell_1985.
- Lecithin + H2O <-> Choline + H+ + 1,2-diacyl-sn-glycerol 3-phosphate in the cytosol. Phosphatidylcholine phosphatidohydrolase (EC 3.1.4.4), encoded by hdi:HDIA_2150 or nwr:E3U44_14995 or dwd:DSCW_55880.
- H2O + Phosphatidylethanolamine <-> L-2-Lysophosphatidylethanolamine + Carboxylic acid + H+ in the cytosol. Phosphatidylethanolamine 2-acylhydrolase (EC 3.1.1.4), encoded by lal:AT746_06250.
- L-1-Lysophosphatidylethanolamine + H2O <-> Carboxylic acid + Glycerophosphoethanolamine + H+ in the cytosol. L-2-Lysophosphatidylethanolamine aldehydohydrolase (EC 3.1.1.5), encoded by dal:Dalk_2094 or aym:YM304_37040.
- L-2-Lysophosphatidylethanolamine + H2O <-> Carboxylic acid + H+ + Glycerophosphoethanolamine in the cytosol. 1-Acyl-sn-glycero-3-phosphoethanolamine aldehydohydrolase (EC 3.1.1.5), encoded by dal:Dalk_2094 or aym:YM304_37040.
- 2-Lysolecithin + H2O <-> Carboxylic acid + H+ + Glycerophosphocholine in the cytosol. 2-Lysophosphatidylcholine Acylhydrolase (EC 3.1.1.5), encoded by dal:Dalk_2094 or aym:YM304_37040.
- 3-Lysolecithin + H2O <-> Glycerophosphocholine + Fatty acid + H+ in the cytosol. 2-Acyl-sn-glycero-3-phosphocholine acylhydrolase (EC 3.1.1.5), encoded by dal:Dalk_2094 or aym:YM304_37040.
- H2O + Glycerophosphocholine -> H+ + Glycerol-3-phosphate + Choline in the cytosol. Sn-Glycero-3-Phosphocholine Glycerophosphohydrolase (EC 3.1.4.2, 3.1.4.46), encoded by pfae:AJGP001_03585 or bpf:BpOF4_11140 or plen:EIM92_05600 or bcf:bcf_13095 or dva:DAD186_20950.
- CTP + Glycerol-3-phosphate <-> CDPglycerol + PPi in the cytosol. CTP:sn-glycerol-3-phosphate cytidylyltransferase (EC 2.7.7.39), encoded by tap:GZ22_15525.
- FAD + Glycerol-3-phosphate <-> Glycerone-phosphate + FADH2 in the cytosol. RXN-6841 (EC 1.1.5.3, 1.1.99.5), encoded by bpf:BpOF4_11200 or bon:A361_18385 or meku:HUW50_10420.
- DL-Glyceryl 1-phosphate + NAD <-> NADH + H+ + Glycerone-phosphate in the cytosol. Sn-Glycerol-1-Phosphate:Nad 2-Oxidoreductase (EC 1.1.1.261), encoded by ptl:AOT13_11505.
- NADP + DL-Glyceryl 1-phosphate <-> NADPH + H+ + Glycerone-phosphate in the cytosol. Sn-Glycerol-1-Phosphate:Nadp 2-Oxidoreductase (EC 1.1.1.261), encoded by ptl:AOT13_11505.
- NAD + Glycerol-3-phosphate <-> NADH + H+ + Glycerone-phosphate in the cytosol. 1.1.1.8-RXN (EC 1.1.1.94), encoded by bpf:BpOF4_15365.
- NADP + Glycerol-3-phosphate <-> NADPH + H+ + Glycerone-phosphate in the cytosol. Glycerol-3-Phosphate Dehydrogenase (Nad(P)+)-(Nadp) (EC 1.1.1.94), encoded by bpf:BpOF4_15365.
- Geranylgeranyl diphosphate + Glycerol-3-phosphate -> sn-3-O-(Geranylgeranyl)glycerol 1-phosphate + PPi + H+ in the cytosol. Geranylgeranyl Diphosphate:Sn-Glyceryl Phosphate Geranylgeranyltransferase (EC 2.5.1.41), encoded by afu:AF_0403.
- H2O + Lecithin <-> H+ + 2-Lysolecithin + Fatty acid in the cytosol. Phosphatidylcholine 2-acylhydrolase (EC 3.1.1.4), encoded by lal:AT746_06250.
- H2O + Glycerophosphoethanolamine -> Glycerol-3-phosphate + H+ + Aminoethanol in the cytosol. Glycerophosphodiester phosphodiesterase (Glycerophosphoethanolamine) (EC 3.1.4.2, 3.1.4.46), encoded by pfae:AJGP001_03585 or bpf:BpOF4_11140 or plen:EIM92_05600 or bcf:bcf_13095 or dva:DAD186_20950.
- S-Adenosyl-L-methionine + Phosphatidylethanolamine <-> Phosphatidyl-N-methylethanolamine + S-Adenosyl-homocysteine + H+ in the cytosol. S-Adenosyl-L-methionine:phosphatidylethanolamine N-methyltransferase (EC 2.1.1.17), encoded by pms:KNP414_06519.
- Phosphatidyl-N-dimethylethanolamine + S-Adenosyl-L-methionine <-> S-Adenosyl-homocysteine + H+ + Lecithin in the cytosol. S-Adenosyl-L-Methionine:Phosphatidyl-N-Dimethylethanolamine N-Methyltransferase (EC 2.1.1.71), encoded by pms:KNP414_06519.
- S-Adenosyl-L-methionine + Phosphatidyl-N-methylethanolamine <-> S-Adenosyl-homocysteine + H+ + Phosphatidyl-N-dimethylethanolamine in the cytosol. Phosphatidyl-N-Methylethanolamine N-Methyltransferase (EC 2.1.1.71), encoded by pms:KNP414_06519.